Cardiolipin Biosynthesis CL(18:0/16:1(9Z)/20:5(5Z,8Z,11Z,14Z,17Z)/20:5(5Z,8Z,11Z,14Z,17Z)) (SMP0212311)

Organism: Homo sapiens
Category: Metabolite Pathway / Metabolic

Summary:
Cardiolipin (CL) is an important component of the inner mitochondrial membrane where it constitutes about 20% of the total lipid composition. It is essential for the optimal function of numerous enzymes that are involved in mitochondrial energy metabolism (Wikipedia). Cardiolipin biosynthesis occurs mainly in the mitochondria, but there also exists an alternative synthesis route for CDP-diacylglycerol that takes place in the endoplasmic reticulum. This second route may supplement this pathway. All membrane-localized enzymes are coloured dark green in the image. First, dihydroxyacetone phosphate (or glycerone phosphate) from glycolysis is used by the cytosolic enzyme glycerol-3-phosphate dehydrogenase [NAD(+)] to synthesize sn-glycerol 3-phosphate. Second, the mitochondrial outer membrane enzyme glycerol-3-phosphate acyltransferase esterifies an acyl-group to the sn-1 position of sn-glycerol 3-phosphate to form 1-acyl-sn-glycerol 3-phosphate (lysophosphatidic acid or LPA). Third, the enzyme 1-acyl-sn-glycerol-3-phosphate acyltransferase converts LPA into phosphatidic acid (PA or 1,2-diacyl-sn-glycerol 3-phosphate) by esterifying an acyl-group to the sn-2 position of the glycerol backbone. PA is then transferred to the inner mitochondrial membrane to continue cardiolipin synthesis. Fourth, magnesium-dependent phosphatidate cytidylyltransferase catalyzes the conversion of PA into CDP-diacylglycerol. Fifth, CDP-diacylglycerol--glycerol-3-phosphate 3-phosphatidyltransferase synthesizes phosphatidylglycerophosphate (PGP). Sixth, phosphatidylglycerophosphatase and protein-tyrosine phosphatase dephosphorylates PGP to form phosphatidylglycerol (PG). Last, cardiolipin synthase catalyzes the synthesis of cardiolipin by transferring a phosphatidyl group from a second CDP-diacylglycerol to PG. It requires a divalent metal cation cofactor.

Reactions among these elements:
1. Dihydroxyacetone phosphate + NADH => Glycerol 3-phosphate + NAD; catalyst: Glycerol-3-phosphate dehydrogenase [NAD(+)], cytoplasmic (GPD1)
2. LysoPA(18:0/0:0) + Palmitoleyl-CoA => PA(18:0/16:1(9Z)) + Coenzyme A; catalyst: 1-Acyl-sn-glycerol-3-phosphate acyltransferase epsilon (AGPAT5)
3. Cytidine triphosphate + PA(18:0/16:1(9Z)) => Pyrophosphate + CDP-DG(18:0/16:1(9Z)); catalyst: Phosphatidate cytidylyltransferase 2 (CDS2)
4. CDP-DG(18:0/16:1(9Z)) + Glycerol 3-phosphate => PGP(18:0/16:1(9Z)) + Cytidine monophosphate; catalyst: CDP-diacylglycerol--glycerol-3-phosphate 3-phosphatidyltransferase, mitochondrial (PGS1)

Proteins:
Glycerol-3-phosphate dehydrogenase [NAD(+)], cytoplasmic (GPD1, P21695); 1-Acyl-sn-glycerol-3-phosphate acyltransferase epsilon (AGPAT5, Q9NUQ2); Phosphatidate cytidylyltransferase 2 (CDS2, O95674); CDP-diacylglycerol--glycerol-3-phosphate 3-phosphatidyltransferase, mitochondrial (PGS1, Q32NB8); Phosphatidylglycerophosphatase and protein-tyrosine phosphatase 1 (PTPMT1, Q8WUK0); Cardiolipin synthase (CRLS1, Q9UJA2); Glycerol-3-phosphate acyltransferase

Genes in the diagram:
GPAM

Metabolites:
CDP-DG(18:0/16:1(9Z)); CDP-DG(20:5(5Z,8Z,11Z,14Z,17Z)/20:5(5Z,8Z,11Z,14Z,17Z)); Coenzyme A; Cytidine monophosphate; Cytidine triphosphate; Dihydroxyacetone phosphate; Glycerol 3-phosphate; Heptadecanoyl-CoA; Hydrogen Ion; LysoPA(18:0/0:0); NAD; NADH; PA(18:0/16:1(9Z)); Palmitoleyl-CoA; PG(16:0/16:0); PGP(18:0/16:1(9Z)); Phosphate; Pyrophosphate; Water

References:
PMID 16678169, PMID 21173190, PMID 22409430, PMID 18238778, PMID 16460752, PMID 24549054, PMID 7772607, PMID 14702039, PMID 17974005